A KEGG organism pathway
Organism: Corynebacterium diphtheriae HC04 (Prokaryotes > Bacteria > Actinomycetota > Corynebacterium)
Genes are placed on KEGG's reference pathway by orthology. The organism may not use every step.

Genes:
  CDHC04_1711: putative single-strand binding protein [K03111]
  ssb1 (CDHC04_2197): single-stranded DNA-binding protein [K03111]
  recF (CDHC04_0003): recombination protein F [K03629]
  recO (CDHC04_1610): DNA repair protein RecO [K03584]
  recR (CDHC04_0178): recombination protein RecR [K06187]
  recA (CDHC04_1371): recombinase [K03553]
  polA (CDHC04_1061): DNA polymerase I [K02335; EC 2.7.7.7]
  ruvA (CDHC04_1280): holliday junction DNA helicase RuvA [K03550]
  ruvB (CDHC04_1279): holliday junction DNA helicase RuvB [K03551; EC 5.6.2.4]
  ruvC (CDHC04_1281): holliday junction resolvase [K01159; EC 3.1.21.10]
  recG (CDHC04_1052): ATP-dependent DNA helicase [K03655; EC 5.6.2.4]
  CDHC04_2207: putative DNA-binding protein [K03655; EC 5.6.2.4]
  CDHC04_2218: hypothetical protein [K03655; EC 5.6.2.4]
  dnaE (CDHC04_1493): DNA polymerase III subunit alpha [K02337; EC 2.7.7.7]
  dnaN (CDHC04_0002): DNA polymerase III subunit beta [K02338; EC 2.7.7.7]
  dnaX (CDHC04_0176): DNA polymerase III subunits gamma and tau [K02343; EC 2.7.7.7]
  CDHC04_1662: DNA polymerase III, delta subunit [K02340; EC 2.7.7.7]
  CDHC04_0249: DNA polymerase III delta prime subunit [K02341; EC 2.7.7.7]
  CDHC04_0181: DNA polymerase III subunit epsilon [K02342; EC 2.7.7.7]
  CDHC04_0992: DNA polymerase III subunit epsilon [K02342; EC 2.7.7.7]
  CDHC04_1485: putative DNA polymerase III epsilon subunit [K02342; EC 2.7.7.7]
  priA (CDHC04_1234): primosome assembly protein [K04066; EC 5.6.2.4]

Name of this pathway: Homologous recombination - Corynebacterium diphtheriae HC04
KEGG pathway cda03440
Class: Genetic Information Processing > Replication and repair
